One subsystem of AGORA2 Escherichia coli KTE136, a genome-scale metabolic model of Escherichia coli KTE136, version 2.01: 23 reactions and 21 genes.

1. Carbamoyl-Phosphate Synthase (Glutamine-Hydrolysing), EC 6.3.5.5
   2 ATP + L-glutamine + H2O + Bicarbonate -> 2 ADP + Carbamoyl phosphate + L-glutamate + 2 H+ + phosphate  (cytosol)
   Genes: 1182719.3.495_4.peg or 1182719.3.496_1.peg

2. aspartate carbamoyltransferase, EC 2.1.3.2
   L-aspartate + Carbamoyl phosphate -> N-Carbamoyl-L-aspartate + H+ + phosphate  (cytosol)
   Genes: 1182719.3.251_5.peg

3. Dihydroorotase, EC 3.5.2.3
   (S)-dihydroorotate + H2O <-> N-Carbamoyl-L-aspartate + H+  (cytosol)
   Genes: 1182719.3.1528_6.peg

4. CTP Synthase (Glutamine), EC 6.3.4.2
   ATP + L-glutamine + H2O + UTP -> ADP + CTP + L-glutamate + 2 H+ + phosphate  (cytosol)
   Genes: 1182719.3.3161_19.peg

5. dihydoorotic acid dehydrogenase (quinone8), EC 1.3.5.2
   (S)-dihydroorotate + Ubiquinone-8 -> Orotate + Ubiquinol-8  (cytosol)
   Genes: 1182719.3.1407_7.peg

6. Orotidine-5-phosphate pyrophosphate phosphoribosyltransferase, EC 2.4.2.10
   Orotate + 5-Phospho-alpha-D-ribose 1-diphosphate -> Orotidine 5-phosphate + Diphosphate  (cytosol)
   Genes: 1182719.3.4079_13.peg

7. Orotidine-5-Phosphate Decarboxylase, EC 4.1.1.23
   H+ + Orotidine 5-phosphate -> CO2 + UMP  (cytosol)
   Genes: 1182719.3.1728_14.peg

8. dihydroorotic acid (menaquinone-8), EC 1.3.5.2
   (S)-dihydroorotate + Menaquinone 8 -> Menaquinol 8 + Orotate  (cytosol)
   Genes: 1182719.3.1407_7.peg

9. Uridine Kinase (ATP:Uridine), EC 2.7.1.213, 2.7.1.48
   ATP + Uridine -> ADP + H+ + UMP  (cytosol)
   Genes: A1YO_RS09850 or WP_001295424.1 or (A1YO_RS06510 or WP_000808376.1)

10. cytidine kinase (dCTP:Cytidine), EC 2.7.1.48
   Cytidine + dCTP -> CMP + dCDP + H+  (cytosol)
   Genes: A1YO_RS09850 or (A1YO_RS06510 or WP_000808376.1)

11. cytidine kinase (dUTP:Cytidine), EC 2.7.1.48
   Cytidine + dUTP -> CMP + dUDP + H+  (cytosol)
   Genes: A1YO_RS09850 or (A1YO_RS06510 or WP_000808376.1)

12. cytidine kinase (dATP:Cytidine), EC 2.7.1.48
   Cytidine + dATP -> CMP + dADP + H+  (cytosol)
   Genes: A1YO_RS09850 or (WP_000808376.1 or A1YO_RS06510)

13. cytidine kinase (dGTP:Cytidine), EC 2.7.1.48
   Cytidine + dGTP -> CMP + dGDP + H+  (cytosol)
   Genes: A1YO_RS09850 or (WP_000808376.1 or A1YO_RS06510)

14. cytidine kinase (dTTP:Cytidine), EC 2.7.1.48
   Cytidine + dTTP -> CMP + dTDP + H+  (cytosol)
   Genes: A1YO_RS09850 or (A1YO_RS06510 or WP_000808376.1)

15. uridine kinase (GTP:Uridine), EC 2.7.1.48
   GTP + Uridine -> GDP + H+ + UMP  (cytosol)
   Genes: A1YO_RS09850 or WP_001295424.1 or (WP_000808376.1 or A1YO_RS06510)

16. uridine kinase (ITP:Uridine), EC 2.7.1.48
   ITP(3-) + Uridine -> H+ + IDP(3-) + UMP  (cytosol)
   Genes: A1YO_RS09850 or WP_001295424.1 or (A1YO_RS06510 or WP_000808376.1)

17. uridine kinase (UTP:Uridine), EC 2.7.1.48
   Uridine + UTP -> H+ + UDP + UMP  (cytosol)
   Genes: A1YO_RS09850 or (WP_000808376.1 or A1YO_RS06510)

18. uridine kinase (dCTP:Uridine), EC 2.7.1.48
   dCTP + Uridine -> dCDP + H+ + UMP  (cytosol)
   Genes: A1YO_RS09850 or (A1YO_RS06510 or WP_000808376.1)

19. uridine kinase (dUTP:Uridine), EC 2.7.1.48
   dUTP + Uridine -> dUDP + H+ + UMP  (cytosol)
   Genes: A1YO_RS09850 or (A1YO_RS06510 or WP_000808376.1)

20. uridine kinase (dATP:Uridine), EC 2.7.1.48
   dATP + Uridine -> dADP + H+ + UMP  (cytosol)
   Genes: A1YO_RS09850 or (WP_000808376.1 or A1YO_RS06510)

21. uridine kinase (dGTP:Uridine), EC 2.7.1.48
   dGTP + Uridine -> dGDP + H+ + UMP  (cytosol)
   Genes: A1YO_RS09850 or (A1YO_RS06510 or WP_000808376.1)

22. uridine kinase (dTTP:Uridine), EC 2.7.1.48
   dTTP + Uridine -> dTDP + H+ + UMP  (cytosol)
   Genes: A1YO_RS09850 or (A1YO_RS06510 or WP_000808376.1)

23. yUMP synthetase, EC 4.2.1.70
   alpha-D-Ribose 5-phosphate + uracil <-> H2O + Pseudouridine 5-phosphate  (cytosol)
   Genes: (A1YO_RS08690 and A1YO_RS04575) or (A1YO_RS13475 and A1YO_RS07435 and A1YO_RS14000 and (A1YO_RS14245 or WP_000846343.1) and A1YO_RS19205 and A1YO_RS09285)

Genes: 1182719.3.251_5.peg, 1182719.3.495_4.peg, 1182719.3.496_1.peg, 1182719.3.3161_19.peg, 1182719.3.1407_7.peg, 1182719.3.1528_6.peg, 1182719.3.1728_14.peg, 1182719.3.4079_13.peg, A1YO_RS09850, WP_001295424.1, A1YO_RS06510, WP_000808376.1, A1YO_RS08690, A1YO_RS04575, A1YO_RS13475, A1YO_RS07435, A1YO_RS14000, A1YO_RS14245, WP_000846343.1, A1YO_RS19205, A1YO_RS09285

Subsystem: Pyrimidine synthesis